Path2Models BMID000000140507: Lysine degradation
Organism: Listeria monocytogenes serotype 4b (strain F2365)
2 reactions and 2 genes.
The model assigns no subsystems; reactions are grouped by the KEGG pathway of their KEGG reaction, so a group may be only a fragment of its pathway. Arrows are two-way because the pipeline did not curate directions.

1. Acetyl-CoA:acetyl-CoA C-acetyltransferase, EC 2.3.1.16, 2.3.1.9
   CoA + acetoacetyl-CoA(4-) ⇌ 2 acetyl-CoA(4-)  (intracellular)
   Genes: LMOf2365_1433
   KEGG R00238

2. D-Lysine:2-oxocarboxylate aminotransferase, EC 2.6.1.21
   a 2-oxocarboxylate + D-lysinium(1+) ⇌ a D-amino acid + 6-amino-2-oxohexanoic acid zwitterion  (intracellular)
   Genes: LMOf2365_1641
   KEGG R02851